A KEGG organism pathway
Organism: Streptococcus suis YB51 (serotype 3) (Prokaryotes > Bacteria > Bacilli > Streptococcus)
Projected from a reference pathway through KEGG orthologs, so not all of it need apply to this organism.

Reactions:
* Acetoacetyl-CoA => Acetyl-CoA. 2 Acetyl-CoA <=> CoA + Acetoacetyl-CoA (R00238, EC 2.3.1.9). Catalysed by acetyl-CoA C-acetyltransferase: YB51_7325.
* Enzyme N6-(dihydrolipoyl)lysine => Enzyme N6-(lipoyl)lysine. Enzyme N6-(dihydrolipoyl)lysine + NAD+ <=> Enzyme N6-(lipoyl)lysine + NADH + H+ (R07618, EC 1.8.1.4). Catalysed by dihydrolipoyl dehydrogenase: YB51_8330.

The pathway described above: Lysine degradation - Streptococcus suis YB51 (serotype 3)
KEGG pathway ssuy00310
Class: Metabolism > Amino acid metabolism
